One subsystem of MD3 (SystemsBioinformatics/pub-data), a genome-scale metabolic model of Pseudomonas putida KT2440: 12 reactions and 1 gene.

1. 3-oxoacyl-[acyl-carrier-protein] reductase (n-C10:0), EC 1.1.1.100, 2.3.1.-, 2.3.1.85, 2.3.1.86
   3-Oxodecanoyl-[acyl-carrier protein] + H+ + NADPH <=> (R)-3-Hydroxydecanoyl-[acyl-carrier protein] + NADP+  (cytosol)
   Genes: PP_0429

2. 3-oxoacyl-[acyl-carrier-protein] reductase (n-C12:0), EC 1.1.1.100, 2.3.1.-, 2.3.1.85, 2.3.1.86
   3-Oxododecanoyl-[acyl-carrier protein] + H+ + NADPH <=> (R)-3-Hydroxydodecanoyl-[acyl-carrier protein] + NADP+  (cytosol)
   Genes: PP_0429

3. 3-oxoacyl-[acyl-carrier-protein] reductase (n-C12:1), EC 1.1.1.100
   3-oxo-cis-dodec-5-enoyl-[acyl-carrier protein] + H+ + NADPH => (R)-3-hydroxy-cis-dodec-5-enoyl-[acyl-carrier protein] + NADP+  (cytosol)
   Genes: PP_0429

4. 3-oxoacyl-[acyl-carrier-protein] reductase (n-C14:0), EC 1.1.1.100, 2.3.1.-, 2.3.1.85, 2.3.1.86
   3-Oxotetradecanoyl-[acyl-carrier protein] + H+ + NADPH => (R)-3-Hydroxytetradecanoyl-[acyl-carrier protein] + NADP+  (cytosol)
   Genes: PP_0429

5. 3-oxoacyl-[acyl-carrier-protein] reductase (n-C14:1), EC 1.1.1.100
   3-oxo-cis-myristol-7-eoyl-[acyl-carrier protein] + H+ + NADPH => (R)-3-hydroxy-cis-myristol-7-eoyl-[acyl-carrier protein] + NADP+  (cytosol)
   Genes: PP_0429

6. 3-oxoacyl-[acyl-carrier-protein] reductase (n-C16:0), EC 1.1.1.100, 2.3.1.-, 2.3.1.85, 2.3.1.86
   3-Oxohexadecanoyl-[acyl-carrier protein] + H+ + NADPH <=> R-3-hydroxypalmitoyl-[acyl-carrier protein] + NADP+  (cytosol)
   Genes: PP_0429

7. 3-oxoacyl-[acyl-carrier-protein] reductase (n-C16:1), EC 1.1.1.100
   3-oxo-cis-palm-9-eoyl-[acyl-carrier protein] + H+ + NADPH => (R)-3-hydroxy-cis-palm-9-eoyl-[acyl-carrier protein] + NADP+  (cytosol)
   Genes: PP_0429

8. 3-oxoacyl-[acyl-carrier-protein] reductase (n-C18:0), EC 1.1.1.100
   3-Oxooctadecanoyl-[acyl-carrier protein] + H+ + NADPH => (R)-3-Hydroxyoctadecanoyl-[acyl-carrier protein] + NADP+  (cytosol)
   Genes: PP_0429

9. 3-oxoacyl-[acyl-carrier-protein] reductase (n-C18:1), EC 1.1.1.100
   3-oxo-cis-vacc-11-enoyl-[acyl-carrier protein] + H+ + NADPH => (R)-3-hydroxy-cis-vacc-11-enoyl-[acyl-carrier protein] + NADP+  (cytosol)
   Genes: PP_0429

10. 3-oxoacyl-[acyl-carrier-protein] reductase (n-C4:0), EC 1.1.1.100
   Acetoacetyl-ACP + H+ + NADPH <=> (3R)-3-Hydroxyacyl-[acyl-carrier protein] + NADP+  (cytosol)
   Genes: PP_0429

11. 3-oxoacyl-[acyl-carrier-protein] reductase (n-C6:0), EC 1.1.1.100, 2.3.1.-, 2.3.1.85, 2.3.1.86
   3-Oxohexanoyl-[acyl-carrier protein] + H+ + NADPH <=> (R)-3-Hydroxyhexanoyl-[acyl-carrier protein] + NADP+  (cytosol)
   Genes: PP_0429

12. 3-oxoacyl-[acyl-carrier-protein] reductase (n-C8:0), EC 1.1.1.100, 2.3.1.-, 2.3.1.85, 2.3.1.86
   3-Oxooctanoyl-[acyl-carrier protein] + H+ + NADPH <=> (R)-3-Hydroxyoctanoyl-[acyl-carrier protein] + NADP+  (cytosol)
   Genes: PP_0429

Subsystem: Fatty acid biosynthesis